Polycyclic aromatic hydrocarbon degradation in Acinetobacter baumannii MDR-ZJ06
Subsystem of Path2Models BMID000000140641, a genome-scale metabolic model of Acinetobacter baumannii MDR-ZJ06. It holds 1 reaction and 2 genes.
The model assigns no subsystems; reactions are grouped by the KEGG pathway of their KEGG reaction, so a group may be only a fragment of its pathway. Arrows are two-way because the pipeline did not curate directions.

1. Protocatechuate:oxygen 3,4-oxidoreductase (decyclizing), EC 1.13.11.3
   2 H(+) + 3-carboxy-cis,cis-muconate(3-) ⇌ 3,4-dihydroxybenzoate + dioxygen  (intracellular)
   Genes: ABZJ_02176 or ABZJ_02177